One subsystem of Gut microbiome atlas model msp_0112, a genome-scale metabolic model of Blautia hydrogenotrophica (metagenomic species pangenome msp_0112): 3 reactions.
The model file names no subsystems; reactions are grouped by the subsystem or pathway that their identifiers have in BiGG, VMH, KEGG or MetaCyc, so a group may be only a fragment of its pathway.

reaction | equation | compartment | EC | gene rule | PMID
beta-Aminopropion aldehyde:NAD+ oxidoreductase | H2O + NAD + 3-Aminopropanal → NADH + 2 H+ + beta-Alanine | cytosol | 1.2.1.3 | - | -
3-Aminopropanoate:2-oxoglutarate aminotransferase | 2-Oxoglutarate + beta-Alanine ⇌ L-Glutamate + 3-Oxopropanoate | cytosol | 2.6.1.19, 2.6.1.55 | - | -
(R)-Pantoate:beta-alanine ligase (AMP-forming) | ATP + beta-Alanine + Pantoate → PPi + AMP + PAN | cytosol | 6.3.2.1 | - | -

Subsystem: beta-Alanine metabolism